SciMM904wyr1 (JBEI/jqmm), a genome-scale metabolic model of Saccharomyces cerevisiae S288C: subsystems with one or two reactions

1. Endo 1 3 beta glucan glucohydrase
   1,3-beta-D-Glucan + H2O => D-Glucose  (cytosol)
   Genes: BGL2 [YGR282C]
2. Exo 1 3 beta glucan glucohydrase
   1,3-beta-D-Glucan + H2O => D-Glucose  (extracellular space)
   Genes: SPR1 [YOR190W] or EXG2 [YDR261C] or EXG1 [YLR300W]
Subsystem: Starch and Sucrose Metabolism

1. L-asparaginase, EC 3.5.1.1, 3.5.1.38, 3.5.5.4
   L-Asparagine + H2O => L-Aspartate + Ammonium  (cytosol)
   Genes: ASP1 [YDR321W]
2. L asparaginase  extracellular, EC 3.5.1.1, 3.5.1.38, 3.5.5.4
   L-Asparagine + H2O => L-Aspartate + Ammonium  (extracellular space)
   Genes: ASP3-4 [YLR160C] or ASP3-3 [YLR158C] or ASP3-2 [YLR157C] or ASP3-1 [YLR155C]
Subsystem: Asparagine metabolism

1. SFGTH
   S-Formylglutathione + H2O <=> Formate + Reduced glutathione + H+  (cytosol)
   Genes: YJL068C
2. Formate dehydrogenase, EC 1.2.1.2
   Formate + Nicotinamide adenine dinucleotide => CO2 + Nicotinamide adenine dinucleotide - reduced  (cytosol)
   Genes: FDH1 [YOR388C] or FDH2 [YPL275W] or YPL276W
Subsystem: Methane Metabolism

1. Malate synthase, EC 2.3.3.9
   Acetyl-CoA + Glyoxylate + H2O => Coenzyme A + H+ + L-Malate  (cytosol)
   Genes: DAL7 [YIR031C] or MLS1 [YNL117W]
Subsystem: Anaplerotic Reactions

1. Taurine dioxygenase, EC 1.14.11.17
   2-Oxoglutarate + O2 + Taurine => Aminoacetaldehyde + CO2 + H+ + Sulfite + Succinate  (cytosol)
   Genes: JLP1 [YLL057C]
Subsystem: Taurine Metabolism